FOLATE METABOLISM in an organism or community that the file does not name
Subsystem of reduced_model_S3 (LewisLabUCSD/iCHO3K), a genome-scale metabolic model of an organism or community that the file does not name. It holds 42 reactions and 12 genes.

1. Formiminotetrahydrofolate Cyclodeaminase (Ec 4.3.1.4) (FTCD)
   2 H+ + 5-formiminotetrahydrofolate ⇌ ammonium + 5,10-methenyltetrahydrofolate  (cytosol)
   Genes: Ftcd

2. methenyltetrahydrofolate cyclohydrolase (MTHFC), EC 1.5.1.15, 3.5.4.9
   h2o + 5,10-methenyltetrahydrofolate ⇌ H+ + 10-formyltetrahydrofolate  (cytosol)
   Genes: Mthfd1

3. folylpolyglutamate synthetase (10fthf) (FPGS7)
   4 atp c10h12n5o13p3 + 4 l-glutamate(1-) + 10-formyltetrahydrofolate → 4 H+ + 4 phosphate + 4 adp c10h12n5o10p2 + 10-formyltetrahydrofolate-[glu](5)  (cytosol)
   Genes: Fpgs

4. folylpolyglutamate synthetase (10fthf) (FPGS8)
   atp c10h12n5o13p3 + l-glutamate(1-) + 10-formyltetrahydrofolate-[glu](5) → H+ + phosphate + adp c10h12n5o10p2 + 10-formyltetrahydrofolate-[glu](6)  (cytosol)
   Genes: Fpgs

5. folylpolyglutamate synthetase (10fthf) (FPGS9)
   atp c10h12n5o13p3 + l-glutamate(1-) + 10-formyltetrahydrofolate-[glu](6) → H+ + phosphate + adp c10h12n5o10p2 + 10-formyltetrahydrofolate-[glu](7)  (cytosol)
   Genes: Fpgs

6. methylenetetrahydrofolate dehydrogenase (NADP) (MTHFD), EC 1.5.1.5
   NADP+ + 5,10-methylenetetrahydrofolate ⇌ NADPH + 5,10-methenyltetrahydrofolate  (cytosol)
   Genes: Mthfd1

7. methylenetetrahydrofolate dehydrogenase (NAD) (MTHFD2), EC 1.5.1.15
   NAD+ + 5,10-methylenetetrahydrofolate ⇌ NADH + 5,10-methenyltetrahydrofolate  (cytosol)
   Genes: Mthfd2 or Mthfd1l or LOC100760811

8. dihydrofolate reductase (DHFR), EC 1.5.1.3
   H+ + NADPH + 7,8-dihydrofolate ⇌ NADP+ + 5,6,7,8-tetrahydrofolate  (cytosol)
   Genes: Dhfr

9. folylpolyglutamate synthetase (FPGS)
   4 atp c10h12n5o13p3 + 4 l-glutamate(1-) + 5,6,7,8-tetrahydrofolate → 4 H+ + 4 phosphate + 4 adp c10h12n5o10p2 + pentaglutamyl folate (thf)  (cytosol)
   Genes: Fpgs

10. folylpolyglutamate synthetase (FPGS2)
   atp c10h12n5o13p3 + l-glutamate(1-) + pentaglutamyl folate (thf) → H+ + phosphate + adp c10h12n5o10p2 + hexaglutamyl folate (thf)  (cytosol)
   Genes: Fpgs

11. folylpolyglutamate synthetase (FPGS3)
   atp c10h12n5o13p3 + l-glutamate(1-) + hexaglutamyl folate (thf) → H+ + phosphate + adp c10h12n5o10p2 + heptaglutamyl folate (thf)  (cytosol)
   Genes: Fpgs

12. Formate-tetrahydrofolate ligase (FTHFL)
   atp c10h12n5o13p3 + formate + 5,6,7,8-tetrahydrofolate → phosphate + adp c10h12n5o10p2 + 10-formyltetrahydrofolate  (cytosol)
   Genes: Mthfd1

13. folylpolyglutamate synthetase (DHF) (FPGS4)
   4 atp c10h12n5o13p3 + 4 l-glutamate(1-) + 7,8-dihydrofolate → 4 H+ + 4 phosphate + 4 adp c10h12n5o10p2 + pentaglutamyl folate (dhf)  (cytosol)
   Genes: Fpgs

14. folylpolyglutamate synthetase (DHF) (FPGS5)
   atp c10h12n5o13p3 + l-glutamate(1-) + pentaglutamyl folate (dhf) → H+ + phosphate + adp c10h12n5o10p2 + haxglutamyl folate (dhf)  (cytosol)
   Genes: Fpgs

15. folylpolyglutamate synthetase (DHF) (FPGS6)
   atp c10h12n5o13p3 + l-glutamate(1-) + haxglutamyl folate (dhf) → H+ + phosphate + adp c10h12n5o10p2 + heptaglutamyl folate (dhf)  (cytosol)
   Genes: Fpgs

16. 5-formethyltetrahydrofolate cyclo-ligase (FTHFCL), EC 6.3.3.2
   atp c10h12n5o13p3 + 5-formyltetrahydrofolate → phosphate + adp c10h12n5o10p2 + 5,10-methenyltetrahydrofolate  (cytosol)
   Genes: Mthfs

17. Gamma-glutamyl hydrolase (10FTHF7GLU), extracellular (GGH_10FTHF7GLUe)
   h2o + 10-formyltetrahydrofolate-[glu](7) → l-glutamate(1-) + 10-formyltetrahydrofolate-[glu](6)  (extracellular space)
   Genes: Ggh

18. Gamma-glutamyl hydrolase (10FTHF6GLU), extracellular (GGH_10FTHF6GLUe)
   h2o + 10-formyltetrahydrofolate-[glu](6) → l-glutamate(1-) + 10-formyltetrahydrofolate-[glu](5)  (extracellular space)
   Genes: Ggh

19. Gamma-glutamyl hydrolase (10FTHF5GLU), extracellular (GGH_10FTHF5GLUe)
   4 h2o + 10-formyltetrahydrofolate-[glu](5) → 4 l-glutamate(1-) + 10-formyltetrahydrofolate  (extracellular space)
   Genes: Ggh

20. Gamma-glutamyl hydrolase (10FTHF7GLU), lysosomal (GGH_10FTHF7GLUl)
   h2o + 10-formyltetrahydrofolate-[glu](7) → l-glutamate(1-) + 10-formyltetrahydrofolate-[glu](6)  (lysosome)
   Genes: Ggh

21. Gamma-glutamyl hydrolase (10FTHF6GLU), lysosomal (GGH_10FTHF6GLUl)
   h2o + 10-formyltetrahydrofolate-[glu](6) → l-glutamate(1-) + 10-formyltetrahydrofolate-[glu](5)  (lysosome)
   Genes: Ggh

22. Gamma-glutamyl hydrolase (10FTHF5GLU), lysosomal (GGH_10FTHF5GLUl)
   4 h2o + 10-formyltetrahydrofolate-[glu](5) → 4 l-glutamate(1-) + 10-formyltetrahydrofolate  (lysosome)
   Genes: Ggh

23. Gamma-glutamyl hydrolase (7DHF), extracellular (GGH_7DHFe)
   h2o + heptaglutamyl folate (dhf) → l-glutamate(1-) + haxglutamyl folate (dhf)  (extracellular space)
   Genes: Ggh

24. Gamma-glutamyl hydrolase (6DHF), extracellular (GGH_6DHFe)
   h2o + haxglutamyl folate (dhf) → l-glutamate(1-) + pentaglutamyl folate (dhf)  (extracellular space)
   Genes: Ggh

25. Gamma-glutamyl hydrolase (5DHF), extracellular (GGH_5DHFe)
   4 h2o + pentaglutamyl folate (dhf) → 4 l-glutamate(1-) + 7,8-dihydrofolate  (extracellular space)
   Genes: Ggh

26. Gamma-glutamyl hydrolase (7DHF), lysosomal (GGH_7DHFl)
   h2o + heptaglutamyl folate (dhf) → l-glutamate(1-) + haxglutamyl folate (dhf)  (lysosome)
   Genes: Ggh

27. Gamma-glutamyl hydrolase (6DHF), lysosomal (GGH_6DHFl)
   h2o + haxglutamyl folate (dhf) → l-glutamate(1-) + pentaglutamyl folate (dhf)  (lysosome)
   Genes: Ggh

28. Gamma-glutamyl hydrolase (5DHF), lysosomal (GGH_5DHFl)
   4 h2o + pentaglutamyl folate (dhf) → 4 l-glutamate(1-) + 7,8-dihydrofolate  (lysosome)
   Genes: Ggh

29. Gamma-glutamyl hydrolase (7THF), extracellular (GGH_7THFe)
   h2o + heptaglutamyl folate (thf) → l-glutamate(1-) + hexaglutamyl folate (thf)  (extracellular space)
   Genes: Ggh

30. Gamma-glutamyl hydrolase (6THF), extracellular (GGH_6THFe)
   h2o + hexaglutamyl folate (thf) → l-glutamate(1-) + pentaglutamyl folate (thf)  (extracellular space)
   Genes: Ggh

31. Gamma-glutamyl hydrolase (5THF), extracellular (GGH_5THFe)
   4 h2o + pentaglutamyl folate (thf) → 4 l-glutamate(1-) + 5,6,7,8-tetrahydrofolate  (extracellular space)
   Genes: Ggh

32. Gamma-glutamyl hydrolase (7THF), lysosomal (GGH_7THFl)
   h2o + heptaglutamyl folate (thf) → l-glutamate(1-) + hexaglutamyl folate (thf)  (lysosome)
   Genes: Ggh

33. Gamma-glutamyl hydrolase (6THF), lysosomal (GGH_6THFl)
   h2o + hexaglutamyl folate (thf) → l-glutamate(1-) + pentaglutamyl folate (thf)  (lysosome)
   Genes: Ggh

34. Gamma-glutamyl hydrolase (5THF), lysosomal (GGH_5THFl)
   4 h2o + pentaglutamyl folate (thf) → 4 l-glutamate(1-) + 5,6,7,8-tetrahydrofolate  (lysosome)
   Genes: Ggh

35. methylenetetrahydrofolate dehydrogenase (NAD), mitochondrial (MTHFD2m), EC 1.5.1.15
   NAD+ + 5,10-methylenetetrahydrofolate ⇌ NADH + 5,10-methenyltetrahydrofolate  (mitochondrion)
   Genes: Mthfd2 or LOC100760811

36. methenyltetrahydrifikate cyclohydrolase, mitochondrial (MTHFCm), EC 1.5.1.15, 3.5.4.9
   h2o + 5,10-methenyltetrahydrofolate ⇌ H+ + 10-formyltetrahydrofolate  (mitochondrion)
   Genes: Mthfd2 or Mthfd1l or LOC100760811

37. formyltetrahydrofolate dehydrogenase, mitochondrial (FTHFDHm)
   h2o + NADP+ + 10-formyltetrahydrofolate → H+ + co2 + NADPH + 5,6,7,8-tetrahydrofolate  (mitochondrion)
   Genes: Aldh1l2

38. formate-tetrahydrofolate ligase, mitochondrial (FTHFLm)
   atp c10h12n5o13p3 + 5,6,7,8-tetrahydrofolate + formate → adp c10h12n5o10p2 + phosphate + 10-formyltetrahydrofolate  (mitochondrion)
   Genes: Mthfd1l

39. methylenetetrahydrofolate dehydrogenase (NADP), mitochondrial (MTHFDm), EC 1.5.1.5
   NADP+ + 5,10-methylenetetrahydrofolate ⇌ NADPH + 5,10-methenyltetrahydrofolate  (mitochondrion)
   Genes: Mthfd2 or Mthfd1l or LOC100760811

40. S-Aminomethyldihydrolipoylprotein:(6S)-tetrahydrofolate aminomethyltransferase (ammonia-forming) One carbon pool by folate EC:2.1.2.10 (r0522)
   h2o + 5,10-methenyltetrahydrofolate → H+ + 5-formyltetrahydrofolate  (mitochondrion)
   Genes: Amt

41. 5-Formyltetrahydrofolate cyclo-ligase (ADP-forming) One carbon pool by folate EC:6.3.3.2 (r0523)
   atp c10h12n5o13p3 + 5-formyltetrahydrofolate → adp c10h12n5o10p2 + phosphate + 5,10-methenyltetrahydrofolate  (mitochondrion)
   Genes: Mthfs

42. 5,10-methylenetetrahydrofolatereductase (NADPH) (MTHFR3), EC 1.5.1.20
   2 H+ + NADPH + 5,10-methylenetetrahydrofolate → NADP+ + 5-methyltetrahydrofolate  (cytosol)
   Genes: Mthfr

Genes: Ftcd, Aldh1l2, Dhfr, Fpgs, Mthfs, Mthfd1, Mthfd1l, Ggh, Mthfd2, LOC100760811, Mthfr, Amt